Biotin metabolism in Xylella fastidiosa (strain M12)
Subsystem of Path2Models BMID000000141229, a genome-scale metabolic model of Xylella fastidiosa (strain M12). It holds 16 reactions and 15 genes.
The model assigns no subsystems; reactions are grouped by the KEGG pathway of their KEGG reaction, so a group may be only a fragment of its pathway. Arrows are two-way because the pipeline did not curate directions.

reaction | equation | compartment | EC | gene rule | PMID
MNXR48741_i: Biotinyl-5'-AMP:apo-[carboxylase] ligase (AMP-forming) | H(+) + AMP + Holo-[carboxylase] ⇌ biotinyl-5'-AMP + Apo-[carboxylase] | intracellular | 6.3.4.10, 6.3.4.11, 6.3.4.15, 6.3.4.9 | Xfasm12_1229 | -
MNXR934_i: biotin:CoA ligase (AMP-forming) | H(+) + ATP + biotin ⇌ diphosphate(3-) + biotinyl-5'-AMP | intracellular | 6.2.1.11, 6.3.4.10, 6.3.4.11, 6.3.4.15, 6.3.4.9 | Xfasm12_1229 | -
MNXR1141_i: 6-Carboxyhyxanoate:CoA ligase (AMP-forming) | diphosphate(3-) + AMP + pimeloyl-CoA(5-) ⇌ CoA + pimelate(2-) + ATP | intracellular | 6.2.1.14 | MetaCyc_GH0D_738_MONOMER | -
MNXR1455_i: 7,8-Diaminononanoate:carbon-dioxide cyclo-ligase | 3 H(+) + dethiobiotin(1-) + ADP + phosphate ⇌ 7,8-diaminononanoate cation + CO(2) + ATP | intracellular | 6.3.3.3 | Xfasm12_1637 or MetaCyc_GH0D_1672_MONOMER | -
MNXR733_i: 6-Carboxyhexanoyl-CoA:L-alanine C-carboxyhexanoyltransferase (decarboxylating) | H(+) + L-alanine zwitterion + pimeloyl-CoA(5-) ⇌ 8-amino-7-oxononanoic acid zwitterion + CoA + CO(2) | intracellular | 2.3.1.47 | Xfasm12_0710 or MetaCyc_GH0D_738_MONOMER | -
MNXR700_i: S-Adenosyl-L-methionine:8-amino-7-oxononanoate aminotransferase | 8-amino-7-oxononanoic acid zwitterion + S-adenosyl-L-methionine ⇌ 7,8-diaminononanoate cation + S-adenosyl-4-methylthio-2-oxobutanoate | intracellular | 2.6.1.62 | Xfasm12_0161 or MetaCyc_GH0D_174_MONOMER | -
MNXR61376_i: RXN-11484.c | 8-amino-7-oxononanoic acid zwitterion + CO(2) + holo-[acyl-carrier protein] ⇌ Pimelyl-[acyl-carrier protein] + L-alanine zwitterion | intracellular | 2.3.1.47 | Xfasm12_0710 | -
MNXR9407_i: pimelyl-[acyl-carrier protein] methyl ester hydrolase | Pimelyl-[acyl-carrier protein] + methanol ⇌ Pimelyl-[acyl-carrier protein] methyl ester + H2O | intracellular | 3.1.1.85 | Xfasm12_0709 | -
MNXR61371_i: glutaryl-[acp]-methyl-ester:malonyl-[acyl-carrier protein] C-acyltransferase (decarboxylating) | CO(2) + holo-[acyl-carrier protein] + 3-Ketopimeloyl-[acp] methyl ester ⇌ carboxyacetyl-[acyl-carrier protein] + Glutaryl-[acp] methyl ester | intracellular | 2.3.1.179, 2.3.1.41 | Xfasm12_1245 or Xfasm12_1643 | -
MNXR61181_i: S-adenosyl-L-methionine:malonyl-CoA O-methyltransferase | H(+) + S-adenosyl-L-homocysteine + Malonyl-[acp] methyl ester ⇌ S-adenosyl-L-methionine + carboxyacetyl-[acyl-carrier protein] | intracellular | 2.1.1.197 | Xfasm12_0926 | -
MNXR59220_i: dethiobiotin:sulfur sulfurtransferase | 2 H(+) + dethiobiotin(1-) + 2 S-adenosyl-L-methionine + 2 e(-) + a sulfur acceptor ⇌ biotin + 2 5'-deoxyadenosine + 2 L-methionine zwitterion | intracellular | 2.8.1.6 | Xfasm12_0050 | -
MNXR61367_i: malonyl-[acyl-carrier protein]-methyl-ester:malonyl-[acyl-carrier protein] C-acyltransferase | CO(2) + holo-[acyl-carrier protein] + 3-Ketoglutaryl-[acp] methyl ester ⇌ carboxyacetyl-[acyl-carrier protein] + Malonyl-[acp] methyl ester | intracellular | 2.3.1.179, 2.3.1.41 | Xfasm12_1245 or Xfasm12_1643 | -
MNXR61368_i: 3-hydroxyglutaryl-[acp]-methyl-ester:NADP+ oxidoreductase | H(+) + NADPH + 3-Ketoglutaryl-[acp] methyl ester ⇌ NADP(+) + 3-Hydroxyglutaryl-[acp] methyl ester | intracellular | 1.1.1.100 | Xfasm12_0146 or Xfasm12_1645 | -
MNXR61369_i: 3-hydroxyglutaryl-[acp]-methyl-ester hydro-lyase | H2O + Enoylglutaryl-[acp] methyl ester ⇌ 3-Hydroxyglutaryl-[acp] methyl ester | intracellular | 4.2.1.59 | Xfasm12_0355 | -
MNXR61372_i: 3-hydroxypimeloyl-[acp]-methyl-ester:NADP+ oxidoreductase | H(+) + NADPH + 3-Ketopimeloyl-[acp] methyl ester ⇌ NADP(+) + 3-Hydroxypimeloyl-[acp] methyl ester | intracellular | 1.1.1.100 | Xfasm12_0146 or Xfasm12_1645 | -
MNXR61373_i: 3-hydroxypimeloyl-[acp]-methyl-ester hydro-lyase | H2O + Enoylpimeloyl-[acp] methyl ester ⇌ 3-Hydroxypimeloyl-[acp] methyl ester | intracellular | 4.2.1.59 | Xfasm12_0355 | -